One subsystem of SRR9275069.asm1 (Gibbons-Lab/2021_microbiome_course_data), a genome-scale metabolic model of an organism or community that the file does not name: 3 reactions and 2 genes.
The model file names no subsystems; reactions are grouped by the subsystem or pathway that their identifiers have in BiGG, VMH, KEGG or MetaCyc, so a group may be only a fragment of its pathway.

1. FUCpts
   L-fuculose [extracellular space] + Phosphoenolpyruvate [cytosol] -> L-Fuculose 1-phosphate [cytosol] + Pyruvate [cytosol]

2. GLCADpts
   Alpha D-glucose [extracellular space] + Phosphoenolpyruvate [cytosol] -> Alpha-D-glucose 6 phosphate [cytosol] + Pyruvate [cytosol]
   Genes: k141_37_16

3. D-sorbitol transport via PEP:Pyr PTS
   Phosphoenolpyruvate [cytosol] + D-Sorbitol [extracellular space] -> Pyruvate [cytosol] + D-Sorbitol 6-phosphate [cytosol]
   Genes: k141_18_10

Subsystem: PEP-dependent transporter